C5-Branched dibasic acid metabolism - Corynebacterium diphtheriae VA01
KEGG pathway cdv00660
Organism: Corynebacterium diphtheriae VA01 (Prokaryotes > Bacteria > Actinomycetota > Corynebacterium)
Projected from a reference pathway through KEGG orthologs, so not all of it need apply to this organism.
Only part of this genome's gene assignments is listed here.
Class: Metabolism > Carbohydrate metabolism

Isoleucine biosynthesis, pyruvate => 2-oxobutanoate (module M00535, partly present)
1. Pyruvate => (R)-2-Methylmalate. Reaction R07399.
2. (R)-2-Methylmalate <=> 2-Methylmaleate. (R)-2-Methylmalate <=> 2-Methylmaleate + H2O (R03896, EC 4.2.1.35). Catalysed by 3-isopropylmalate/(R)-2-methylmalate dehydratase large subunit: leuC (CDVA01_1000); 3-isopropylmalate/(R)-2-methylmalate dehydratase small subunit: leuD (CDVA01_1001).
3. 2-Methylmaleate <=> D-erythro-3-Methylmalate. 2-Methylmaleate + H2O <=> D-erythro-3-Methylmalate (R03898, EC 4.2.1.35). Catalysed by 3-isopropylmalate/(R)-2-methylmalate dehydratase large subunit: leuC; 3-isopropylmalate/(R)-2-methylmalate dehydratase small subunit: leuD.
4. D-erythro-3-Methylmalate <=> 2-Oxobutanoate. 2-Oxobutanoate + CO2 + NADH + H+ <=> D-erythro-3-Methylmalate + NAD+ (R00994, EC 1.1.1.85). Catalysed by 3-isopropylmalate dehydrogenase: leuB (CDVA01_0978).

Further reactions
Pyruvate => (S)-2-Acetolactate. (S)-2-Acetolactate + CO2 <=> 2 Pyruvate (R00226, EC 2.2.1.6). Catalysed by acetolactate synthase I/II/III large subunit: ilvB (CDVA01_0971); acetolactate synthase I/III small subunit: ilvN (CDVA01_0972).
(S)-2-Acetolactate => (R)-Acetoin. (S)-2-Acetolactate <=> (R)-Acetoin + CO2 (R02948, EC 4.1.1.5). Catalysed by acetolactate decarboxylase: alsD (CDVA01_0861).
